Valine, leucine and isoleucine biosynthesis in Oribacterium sinus (metagenomic species pangenome msp_0446c)
Subsystem of Gut microbiome atlas model msp_0446c, a genome-scale metabolic model of Oribacterium sinus (metagenomic species pangenome msp_0446c). It holds 12 reactions.
The model file names no subsystems; reactions are grouped by the subsystem or pathway that their identifiers have in BiGG, VMH, KEGG or MetaCyc, so a group may be only a fragment of its pathway.

1. rxn00735, EC 1.1.1.85
   NADH + CO2 + 2-Oxobutyrate <=> NAD + D-erythro-3-Methylmalate  (cytosol)

2. rxn02751
   H2O + Citraconate <=> D-erythro-3-Methylmalate  (cytosol)

3. 3-Carboxy-3-hydroxy-4-methylpentanoate 3-methyl-2-oxobutanoate-lyase, EC 2.3.3.13, 4.1.3.12
   H2O + Acetyl-CoA + 3-Methyl-2-oxobutanoate => CoA + H+ + 2-Isopropylmalate  (cytosol)

4. 2-Isopropylmalate hydro-lyase, EC 4.2.1.33
   2-Isopropylmalate <=> H2O + 2-Isopropylmaleate  (cytosol)

5. 3-Isopropylmalate hydro-lyase, EC 4.2.1.33
   3-Isopropylmalate <=> H2O + 2-Isopropylmaleate  (cytosol)

6. (R)-2-Methylmalate hydro-lyase, EC 4.2.1.35
   D-Citramalate <=> H2O + Citraconate  (cytosol)

7. 3-Isopropylmalate:NAD+ oxidoreductase, EC 1.1.1.85
   NAD + 3-Isopropylmalate <=> NADH + H+ + 2-isopropyl-3-oxosuccinate  (cytosol)

8. (R)-2,3-Dihydroxy-3-methylbutanoate:NADP+ oxidoreductase, EC 1.1.1.86
   NADPH + H+ + 2-Oxo-3-hydroxyisovalerate => NADP + 2,3-Dihydroxy-isovalerate  (cytosol)

9. 2-aceto-2-hydroxybutanoate synthase, EC 4.1.3.18
   Pyruvate + H+ + 2-Oxobutyrate => CO2 + 2-Aceto-2-hydroxybutanoate  (cytosol)

10. (S)-2-Aceto-2-hydroxybutanoate:NADP+ oxidoreductase (isomerizing), EC 1.1.1.86, 5.4.99.3
   2-Aceto-2-hydroxybutanoate <=> (R)-3-Hydroxy-3-methyl-2-oxopentanoate  (cytosol)

11. (R)-2,3-Dihydroxy-3-methylpentanoate:NADP+ oxidoreductase, EC 1.1.1.86
   NADPH + H+ + (R)-3-Hydroxy-3-methyl-2-oxopentanoate => NADP + 2,3-Dihydroxy-3-methylvalerate  (cytosol)

12. (R)-2,3-Dihydroxy-3-methylpentanoate hydro-lyase, EC 4.2.1.9
   2,3-Dihydroxy-3-methylvalerate => H2O + 3MOP  (cytosol)